P2_E9 (Mvgnu/glyclact): Oxidative Phosphorylation
Organism: an organism or community that the file does not name
24 reactions and 23 genes.
The model file names no subsystems; reactions are grouped by the subsystem or pathway that their identifiers have in BiGG, VMH, KEGG or MetaCyc, so a group may be only a fragment of its pathway.

1. ATP synthase (four protons for one ATP) (periplasm), EC 3.6.3.14
   ADP [cytosol] + 4 H+ [periplasm] + Phosphate [cytosol] <-> ATP [cytosol] + H2O [cytosol] + 3 H+ [cytosol]
   MetaNetX MNXR96136

2. Calcium transport via ABC system, EC 3.6.3.8
   ATP [cytosol] + Calcium [extracellular space] + H2O [cytosol] -> ADP [cytosol] + Calcium [cytosol] + H+ [cytosol] + Phosphate [cytosol]
   Rhea 18105, 18106; MetaNetX MNXR96434

3. CYO1b
   2 Ferrocytochrome c C42H53FeN8O6S2 + 0.5 O2 -> 2 Ferricytochrome c C42H52FeN8O6S2 + H2O  (cytosol)
   Genes: OECLPOMC_01898 and OECLPOMC_02097 and OECLPOMC_02098 and OECLPOMC_02107
   MetaNetX MNXR96966

4. Cytochrome oxidase bd (ubiquinol-8: 2 protons)
   2 H+ [cytosol] + 0.5 O2 [cytosol] + Ubiquinol-8 [cytosol] -> H2O [cytosol] + 2 H+ [extracellular space] + Ubiquinone-8 [cytosol]
   Genes: OECLPOMC_01724 or (OECLPOMC_01724 and OECLPOMC_01726)
   MetaNetX MNXR97031

5. Cytochrome oxidase bd (ubiquinol-8: 2 protons) (periplasm)
   2 H+ [cytosol] + 0.5 O2 [cytosol] + Ubiquinol-8 [cytosol] -> H2O [cytosol] + 2 H+ [periplasm] + Ubiquinone-8 [cytosol]
   Genes: OECLPOMC_01724
   MetaNetX MNXR97031

6. Glycerol-3-phosphate dehydrogenase (ubiquinone-8)
   Glycerol 3-phosphate + Ubiquinone-8 -> Dihydroxyacetone phosphate + Ubiquinol-8  (cytosol)
   Genes: OECLPOMC_01109
   Rhea 28751, 28752; MetaNetX MNXR99880

7. Glucose dehydrogenase (ubiquinone-8 as acceptor) (periplasm)
   D-Glucose [periplasm] + H2O [periplasm] + Ubiquinone-8 [cytosol] -> D-Gluconate [periplasm] + H+ [periplasm] + Ubiquinol-8 [cytosol]
   Genes: OECLPOMC_02075
   MetaNetX MNXR100177

8. D-lactate dehydrogenase
   D-Lactate + Ubiquinone-8 -> Pyruvate + Ubiquinol-8  (cytosol)
   Genes: OECLPOMC_01658
   Rhea 29079, 29080; MetaNetX MNXR101039

9. Pyruvate oxidase
   H2O + Pyruvate + Ubiquinone-8 -> Acetate + CO2 + Ubiquinol-8  (cytosol)
   Genes: OECLPOMC_01483
   Rhea 29167, 29168; MetaNetX MNXR103067

10. L-Lactate dehydrogenase (ubiquinone), EC 1.1.2.3
   L-Lactate + Ubiquinone-8 -> Pyruvate + Ubiquinol-8  (cytosol)
   Genes: OECLPOMC_02323
   MetaNetX MNXR101273

11. NADH dehydrogenase (ubiquinone-8 )
   H+ + NADH + Ubiquinone-8 -> NAD+ + Ubiquinol-8  (cytosol)
   Genes: OECLPOMC_00713
   Rhea 29107, 29108; MetaNetX MNXR101872

12. NADH dehydrogenase (demethylmenaquinone-8 & 0 protons)
   2-Demethylmenaquinone 8 + H+ + NADH -> 2-Demethylmenaquinol 8 + NAD+  (cytosol)
   Genes: OECLPOMC_00713
   Rhea 30507, 30508; MetaNetX MNXR101876

13. NADPH Quinone Reductase (Ubiquinone-8)
   H+ + NADPH + Ubiquinone-8 -> NADP+ + Ubiquinol-8  (cytosol)
   Genes: OECLPOMC_01457
   Rhea 29111, 29112; MetaNetX MNXR101891

14. Polyphosphate kinase
   ATP + Phosphate -> ADP + Diphosphate  (cytosol)
   Genes: OECLPOMC_00576

15. Polyphosphate kinase
   ATP + Diphosphate -> ADP + Inorganic triphosphate  (cytosol)
   Genes: OECLPOMC_00576 or OECLPOMC_02152

16. Quinol monooxygenase (Ubiquinol-8)
   2 O2 + Ubiquinol-8 -> 2 H+ + 2 Superoxide anion + Ubiquinone-8  (cytosol)
   Rhea 29175, 29176; MetaNetX MNXR103392

17. Succinate dehydrogenase (irreversible)
   Ubiquinone-8 + Succinate -> Fumarate + Ubiquinol-8  (cytosol)
   Genes: OECLPOMC_00739
   Rhea 29187, 29188; MetaNetX MNXR99641

18. Thioredoxin reductase (NADPH), EC 1.6.4.5, 1.8.1.9
   H+ + NADPH + Oxidized thioredoxin -> NADP+ + Reduced thioredoxin  (cytosol)
   Genes: OECLPOMC_00008 or OECLPOMC_00818 or OECLPOMC_01375 or OECLPOMC_01609 or OECLPOMC_02013 or OECLPOMC_02014
   KEGG R02016; MetaNetX MNXR104766

19. Crotonobetainyl-CoA: carnitine CoA transferase, EC 2.8.3.21
   L-Carnitine + Crotonobetainyl-CoA <-> L-Carnitinyl-CoA + Crotonobetaine  (cytosol)
   Rhea 28526, 28527; KEGG R10643; MetaNetX MNXR96899

20. Carnityl-CoA dehydratse, EC 4.2.1.149
   L-Carnitinyl-CoA <-> Crotonobetainyl-CoA + H2O  (cytosol)
   Rhea 28338, 28339; KEGG R10675; MetaNetX MNXR96900

21. Cytochrome oxidase bd (menaquinol-8: 2 protons) (periplasm)
   2 H+ [cytosol] + Menaquinol 8 [cytosol] + 0.5 O2 [cytosol] -> H2O [cytosol] + 2 H+ [periplasm] + Menaquinone 8 [cytosol]
   Genes: OECLPOMC_01724 or (OECLPOMC_01724 and OECLPOMC_01726 and OECLPOMC_01727)
   MetaNetX MNXR97032

22. L-Lactate dehydrogenase (menaquinone), EC 1.1.2.3
   L-Lactate + Menaquinone 8 -> Menaquinol 8 + Pyruvate  (cytosol)
   Genes: OECLPOMC_02323
   MetaNetX MNXR101275

23. Trithionate Reductase
   Menaquinol 8 [cytosol] + Trithionate [periplasm] -> 4 H+ [cytosol] + Menaquinone 8 [cytosol] + Sulfite [periplasm] + Thiosulfate [periplasm]
   MetaNetX MNXR104973

24. NADH dehydrogenase (menaquinone-8 & 0 protons)
   H+ + Menaquinone 8 + NADH -> Menaquinol 8 + NAD+  (cytosol)
   Genes: OECLPOMC_00713
   Rhea 29243, 29244; MetaNetX MNXR101863

Genes: OECLPOMC_01898, OECLPOMC_02097, OECLPOMC_02098, OECLPOMC_02107, OECLPOMC_01724, OECLPOMC_01726, OECLPOMC_01727, OECLPOMC_01109, OECLPOMC_02075, OECLPOMC_01658, OECLPOMC_02323, OECLPOMC_00713, OECLPOMC_01457, OECLPOMC_01483, OECLPOMC_00576, OECLPOMC_02152, OECLPOMC_00739, OECLPOMC_00008, OECLPOMC_00818, OECLPOMC_01375, OECLPOMC_01609, OECLPOMC_02013, OECLPOMC_02014